A KEGG organism pathway
Organism: Corynebacterium sanguinis (Prokaryotes > Bacteria > Actinomycetota > Corynebacterium)
Genes are placed on KEGG's reference pathway by orthology. The organism may not use every step.

Reaction sequence 1
Step 1: D-Fructose 6-phosphate => D-Glucosamine 6-phosphate. L-Glutamine + D-Fructose 6-phosphate <=> L-Glutamate + D-Glucosamine 6-phosphate (R00768, EC 2.6.1.16). Catalysed by glutamine---fructose-6-phosphate transaminase (isomerizing): glmS (E3227_02135).
Step 2: D-Glucosamine 6-phosphate => alpha-D-Glucosamine 1-phosphate. alpha-D-Glucosamine 1-phosphate <=> D-Glucosamine 6-phosphate (R02060, EC 5.4.2.10). Catalysed by phosphoglucosamine mutase: E3227_02160.
Step 3: alpha-D-Glucosamine 1-phosphate => N-Acetyl-alpha-D-glucosamine 1-phosphate. Acetyl-CoA + alpha-D-Glucosamine 1-phosphate <=> CoA + N-Acetyl-alpha-D-glucosamine 1-phosphate (R05332, EC 2.3.1.157). Catalysed by bifunctional UDP-N-acetylglucosamine pyrophosphorylase / glucosamine-1-phosphate N-acetyltransferase: glmU (E3227_00310).
Step 4: N-Acetyl-alpha-D-glucosamine 1-phosphate => UDP-N-acetyl-alpha-D-glucosamine. UTP + N-Acetyl-alpha-D-glucosamine 1-phosphate <=> Diphosphate + UDP-N-acetyl-alpha-D-glucosamine (R00416, EC 2.7.7.23). Catalysed by bifunctional UDP-N-acetylglucosamine pyrophosphorylase / glucosamine-1-phosphate N-acetyltransferase: glmU.
Step 5: UDP-N-acetyl-alpha-D-glucosamine => UDP-N-acetyl-3-(1-carboxyvinyl)-D-glucosamine. Phosphoenolpyruvate + UDP-N-acetyl-alpha-D-glucosamine <=> UDP-N-acetyl-3-(1-carboxyvinyl)-D-glucosamine + Orthophosphate (R00660, EC 2.5.1.7). Catalysed by UDP-N-acetylglucosamine 1-carboxyvinyltransferase: murA (E3227_05985).
Step 6: UDP-N-acetyl-3-(1-carboxyvinyl)-D-glucosamine => UDP-N-acetylmuramate. UDP-N-acetylmuramate + NAD+ <=> UDP-N-acetyl-3-(1-carboxyvinyl)-D-glucosamine + NADH + H+ (R03191, EC 1.3.1.98). Catalysed by UDP-N-acetylmuramate dehydrogenase: E3227_02875. Alternatively: UDP-N-acetylmuramate + NADP+ <=> UDP-N-acetyl-3-(1-carboxyvinyl)-D-glucosamine + NADPH + H+ (R03192, EC 1.3.1.98). Catalysed by UDP-N-acetylmuramate dehydrogenase: E3227_02875.

Reaction sequence 2
Step 1: alpha-D-Glucose => alpha-D-Glucose 6-phosphate. ATP + alpha-D-Glucose <=> ADP + alpha-D-Glucose 6-phosphate (R01786, EC 2.7.1.2). Catalysed by glucokinase: E3227_07475. Alternatively: Polyphosphate + alpha-D-Glucose <=> Polyphosphate + alpha-D-Glucose 6-phosphate (R02189, EC 2.7.1.63). Catalysed by polyphosphate glucokinase: E3227_08570.
Step 2: alpha-D-Glucose 6-phosphate => D-Glucose 1-phosphate. D-Glucose 1-phosphate <=> alpha-D-Glucose 6-phosphate (R00959, EC 5.4.2.2). Catalysed by phosphoglucomutase: E3227_06035.
Step 3: D-Glucose 1-phosphate => UDP-glucose. UTP + D-Glucose 1-phosphate <=> Diphosphate + UDP-glucose (R00289, EC 2.7.7.9). Catalysed by UTP--glucose-1-phosphate uridylyltransferase: E3227_00565.

Reaction sequence 3
Step 1: D-Glucose 1-phosphate => dTDP-glucose. dTTP + D-Glucose 1-phosphate <=> Diphosphate + dTDP-glucose (R02328, EC 2.7.7.24). Catalysed by glucose-1-phosphate thymidylyltransferase: rfbA (E3227_02990).
Step 2: dTDP-glucose => dTDP-4-oxo-6-deoxy-D-glucose. dTDP-glucose <=> dTDP-4-oxo-6-deoxy-D-glucose + H2O (R06513, EC 4.2.1.46). Catalysed by dTDP-glucose 4,6-dehydratase: rfbB (E3227_02965).
Step 3: dTDP-4-oxo-6-deoxy-D-glucose <=> dTDP-4-dehydro-beta-L-rhamnose (R06514, EC 5.1.3.13). Catalysed by dTDP-4-dehydrorhamnose 3,5-epimerase/reductase: rfbD (E3227_02975).
Step 4: dTDP-4-dehydro-beta-L-rhamnose => dTDP-L-rhamnose. dTDP-L-rhamnose + NADP+ <=> dTDP-4-dehydro-beta-L-rhamnose + NADPH + H+ (R02777, EC 1.1.1.133). Catalysed by dTDP-4-dehydrorhamnose 3,5-epimerase/reductase: rfbD.

Reaction sequence 4
Step 1: D-Fructose 6-phosphate <=> D-Mannose 6-phosphate. D-Mannose 6-phosphate <=> D-Fructose 6-phosphate (R00772, EC 5.3.1.8). Catalysed by mannose-6-phosphate isomerase: manA (E3227_03800).
Step 2: D-Mannose 6-phosphate <=> D-Mannose 1-phosphate (R01818, EC 5.4.2.8). Catalysed by phosphomannomutase: E3227_01530.
Step 3: D-Mannose 1-phosphate => GDP-mannose. GTP + D-Mannose 1-phosphate <=> Diphosphate + GDP-mannose (R00885, EC 2.7.7.13). Catalysed by mannose-1-phosphate guanylyltransferase: E3227_01550.

Reaction sequence 5
Step 1: UDP-glucose <=> UDP-alpha-D-galactose (R00291, EC 5.1.3.2). Catalysed by UDP-glucose 4-epimerase: E3227_01710, galE (E3227_02710), galE (E3227_08520).
Step 2: UDP-alpha-D-galactose <=> UDP-alpha-D-galactofuranose (R00505, EC 5.4.99.9). Catalysed by UDP-galactopyranose mutase: glf (E3227_04775).

Further reactions
* UDP-glucose => UDP-glucuronate. UDP-glucose + H2O + 2 NAD+ <=> UDP-glucuronate + 2 NADH + 2 H+ (R00286, EC 1.1.1.22). Catalysed by UDPglucose 6-dehydrogenase: E3227_05045.
* alpha-D-Galactose => alpha-D-Galactose 1-phosphate. ATP + alpha-D-Galactose <=> ADP + alpha-D-Galactose 1-phosphate (R01092, EC 2.7.1.6). Catalysed by galactokinase: E3227_07255.
* D-Glucose 1-phosphate => ADP-glucose. ATP + D-Glucose 1-phosphate <=> Diphosphate + ADP-glucose (R00948, EC 2.7.7.27). Catalysed by glucose-1-phosphate adenylyltransferase: glgC (E3227_10725).
* alpha-D-Glucose 6-phosphate <=> D-Fructose 6-phosphate (R13199, EC 5.3.1.9). Catalysed by glucose-6-phosphate isomerase: E3227_00695.
* UDP-glucose => UDP-6-sulfoquinovose. UDP-glucose + Sulfite <=> UDP-6-sulfoquinovose + H2O (R05775, EC 3.13.1.1). Catalysed by UDP-sulfoquinovose synthase: E3227_00415.
* UDP-L-arabinose <=> UDP-L-arabinofuranose (R09009, EC 5.4.99.9). Catalysed by UDP-galactopyranose mutase: glf.

The pathway described above: Biosynthesis of nucleotide sugars - Corynebacterium sanguinis
KEGG pathway csan01250
Class: Pathway map

Modules complete in this genome
* UDP-Glc biosynthesis, Glc => UDP-Glc (M00549)
* dTDP-L-Rha biosynthesis, Glc-1P => dTDP-L-Rha (M00793)
* UDP-GlcNAc biosynthesis, prokaryotes, Fru-6P => UDP-GlcNAc (M00909)
* UDP-MurNAc biosynthesis, Fru-6P => UDP-MurNAc (M00995)
* UDP-Galf biosynthesis, UDP-Glc => UDP-Galf (M01004)
* GDP-Man biosynthesis, Fru-6P => GDP-Man (M01000)
